# Biosynthesis of secondary metabolites - Bacillus thuringiensis HD-771 (part 1 of 3)
KEGG pathway bti01110
Organism: Bacillus thuringiensis HD-771 (Prokaryotes > Bacteria > Bacilli > Bacillus)
The steps and any description are KEGG's general ones. This genome's genes are matched to them by orthology.
Class: Pathway map

Valine/isoleucine biosynthesis, pyruvate => valine / 2-oxobutanoate => isoleucine (module M00019, complete in this genome):
1. Pyruvate <=> (S)-2-Acetolactate. (S)-2-Acetolactate + CO2 <=> 2 Pyruvate (R00226, EC 2.2.1.6). Catalysed by acetolactate synthase I/II/III large subunit: BTG_11540, BTG_13755, BTG_16890; acetolactate synthase I/III small subunit: BTG_11535, ilvH (BTG_13750).
2. (S)-2-Acetolactate <=> 3-Hydroxy-3-methyl-2-oxobutanoic acid (R05071, EC 1.1.1.86). Catalysed by ketol-acid reductoisomerase: BTG_11530, BTG_13745.
3. 3-Hydroxy-3-methyl-2-oxobutanoic acid <=> (R)-2,3-Dihydroxy-3-methylbutanoate. (R)-2,3-Dihydroxy-3-methylbutanoate + NADP+ <=> 3-Hydroxy-3-methyl-2-oxobutanoic acid + NADPH + H+ (R04440, EC 1.1.1.86). Catalysed by ketol-acid reductoisomerase: BTG_11530, BTG_13745.
  Alternative to steps 2-3: (S)-2-Acetolactate => (R)-2,3-Dihydroxy-3-methylbutanoate. (R)-2,3-Dihydroxy-3-methylbutanoate + NADP+ <=> (S)-2-Acetolactate + NADPH + H+ (R04439, EC 1.1.1.86). Catalysed by ketol-acid reductoisomerase: BTG_11530, BTG_13745.
4. (R)-2,3-Dihydroxy-3-methylbutanoate <=> 3-Methyl-2-oxobutanoic acid. (R)-2,3-Dihydroxy-3-methylbutanoate <=> 3-Methyl-2-oxobutanoic acid + H2O (R04441, EC 4.2.1.9). Catalysed by dihydroxy-acid dehydratase: BTG_11525.
5. 3-Methyl-2-oxobutanoic acid <=> L-Valine. L-Valine + 2-Oxoglutarate <=> 3-Methyl-2-oxobutanoic acid + L-Glutamate (R01214, EC 2.6.1.42). Catalysed by branched-chain amino acid aminotransferase: BTG_11545, BTG_13760.
6. New starting compound: 2-Oxobutanoate <=> (S)-2-Aceto-2-hydroxybutanoate. Pyruvate + 2-Oxobutanoate <=> (S)-2-Aceto-2-hydroxybutanoate + CO2 (R08648, EC 2.2.1.6). Catalysed by acetolactate synthase I/II/III large subunit: BTG_11540, BTG_13755, BTG_16890; acetolactate synthase I/III small subunit: BTG_11535, ilvH.
7. (S)-2-Aceto-2-hydroxybutanoate <=> (R)-3-Hydroxy-3-methyl-2-oxopentanoate (R05069, EC 1.1.1.86). Catalysed by ketol-acid reductoisomerase: BTG_11530, BTG_13745.
8. (R)-3-Hydroxy-3-methyl-2-oxopentanoate <=> (R)-2,3-Dihydroxy-3-methylpentanoate. (R)-2,3-Dihydroxy-3-methylpentanoate + NADP+ <=> (R)-3-Hydroxy-3-methyl-2-oxopentanoate + NADPH + H+ (R05068, EC 1.1.1.86). Catalysed by ketol-acid reductoisomerase: BTG_11530, BTG_13745.
9. (R)-2,3-Dihydroxy-3-methylpentanoate <=> (S)-3-Methyl-2-oxopentanoic acid. (R)-2,3-Dihydroxy-3-methylpentanoate <=> (S)-3-Methyl-2-oxopentanoic acid + H2O (R05070, EC 4.2.1.9). Catalysed by dihydroxy-acid dehydratase: BTG_11525.
10. (S)-3-Methyl-2-oxopentanoic acid <=> L-Isoleucine. L-Isoleucine + 2-Oxoglutarate <=> (S)-3-Methyl-2-oxopentanoic acid + L-Glutamate (R02199, EC 2.6.1.42). Catalysed by branched-chain amino acid aminotransferase: BTG_11545, BTG_13760.

Histidine biosynthesis, PRPP => histidine (module M00026, complete in this genome):
1. 5-Phospho-alpha-D-ribose 1-diphosphate <=> 1-(5-Phospho-D-ribosyl)-ATP. 1-(5-Phospho-D-ribosyl)-ATP + Diphosphate <=> ATP + 5-Phospho-alpha-D-ribose 1-diphosphate (R01071, EC 2.4.2.17). Catalysed by ATP phosphoribosyltransferase: hisG (BTG_13715); ATP phosphoribosyltransferase regulatory subunit: hisZ (BTG_13720).
2. 1-(5-Phospho-D-ribosyl)-ATP <=> Phosphoribosyl-AMP. 1-(5-Phospho-D-ribosyl)-ATP + H2O <=> Phosphoribosyl-AMP + Diphosphate (R04035, EC 3.6.1.31). Catalysed by phosphoribosyl-ATP pyrophosphohydrolase: hisE (BTG_13680).
3. Phosphoribosyl-AMP <=> 5-(5-Phospho-D-ribosylaminoformimino)-1-(5-phosphoribosyl)-imidazole-4-carboxamide. Phosphoribosyl-AMP + H2O <=> 5-(5-Phospho-D-ribosylaminoformimino)-1-(5-phosphoribosyl)-imidazole-4-carboxamide (R04037, EC 3.5.4.19). Catalysed by phosphoribosyl-AMP cyclohydrolase: hisI (BTG_13685).
4. 5-(5-Phospho-D-ribosylaminoformimino)-1-(5-phosphoribosyl)-imidazole-4-carboxamide <=> N-(5'-Phospho-D-1'-ribulosylformimino)-5-amino-1-(5''-phospho-D-ribosyl)-4-imidazolecarboxamide (R04640, EC 5.3.1.16). Catalysed by phosphoribosylformimino-5-aminoimidazole carboxamide ribotide isomerase: BTG_13695.
5. N-(5'-Phospho-D-1'-ribulosylformimino)-5-amino-1-(5''-phospho-D-ribosyl)-4-imidazolecarboxamide <=> D-erythro-1-(Imidazol-4-yl)glycerol 3-phosphate. N-(5'-Phospho-D-1'-ribulosylformimino)-5-amino-1-(5''-phospho-D-ribosyl)-4-imidazolecarboxamide + L-Glutamine <=> D-erythro-1-(Imidazol-4-yl)glycerol 3-phosphate + 1-(5'-Phosphoribosyl)-5-amino-4-imidazolecarboxamide + L-Glutamate (R04558, EC 4.3.2.10). Catalysed by imidazole glycerol-phosphate synthase subunit HisF: BTG_13690; imidazole glycerol-phosphate synthase subunit HisH: hisH (BTG_13700).
6. D-erythro-1-(Imidazol-4-yl)glycerol 3-phosphate <=> 3-(Imidazol-4-yl)-2-oxopropyl phosphate. D-erythro-1-(Imidazol-4-yl)glycerol 3-phosphate <=> 3-(Imidazol-4-yl)-2-oxopropyl phosphate + H2O (R03457, EC 4.2.1.19). Catalysed by imidazoleglycerol-phosphate dehydratase: hisB (BTG_13705).
7. 3-(Imidazol-4-yl)-2-oxopropyl phosphate <=> L-Histidinol phosphate. L-Histidinol phosphate + 2-Oxoglutarate <=> 3-(Imidazol-4-yl)-2-oxopropyl phosphate + L-Glutamate (R03243, EC 2.6.1.9). Catalysed by histidinol-phosphate aminotransferase: BTG_04630, BTG_13150.
8. L-Histidinol phosphate <=> L-Histidinol. L-Histidinol phosphate + H2O <=> L-Histidinol + Orthophosphate (R03013, EC 3.1.3.15). Catalysed by histidinol-phosphatase (PHP family): BTG_13675.
9. L-Histidinol <=> L-Histidinal. L-Histidinol + NAD+ <=> L-Histidinal + NADH + H+ (R03012, EC 1.1.1.23). Catalysed by histidinol dehydrogenase: hisD (BTG_13710).
10. L-Histidinal <=> L-Histidine. L-Histidinal + H2O + NAD+ <=> L-Histidine + NADH + H+ (R01163, EC 1.1.1.23). Catalysed by histidinol dehydrogenase: hisD.

Riboflavin biosynthesis, plants and bacteria, GTP => riboflavin/FMN/FAD (module M00125, complete in this genome):
1. GTP <=> 2,5-Diamino-6-(5-phospho-D-ribosylamino)pyrimidin-4(3H)-one. GTP + 4 H2O <=> Formate + 2,5-Diamino-6-(5-phospho-D-ribosylamino)pyrimidin-4(3H)-one + 2 Orthophosphate (R00425, EC 3.5.4.25). Catalysed by 3,4-dihydroxy 2-butanone 4-phosphate synthase / GTP cyclohydrolase II: BTG_28845.
2. 2,5-Diamino-6-(5-phospho-D-ribosylamino)pyrimidin-4(3H)-one <=> 5-Amino-6-(5'-phosphoribosylamino)uracil. 2,5-Diamino-6-(5-phospho-D-ribosylamino)pyrimidin-4(3H)-one + H2O <=> 5-Amino-6-(5'-phosphoribosylamino)uracil + Ammonia (R03459, EC 3.5.4.26). Catalysed by diaminohydroxyphosphoribosylaminopyrimidine deaminase / 5-amino-6-(5-phosphoribosylamino)uracil reductase: BTG_28855.
3. 5-Amino-6-(5'-phosphoribosylamino)uracil <=> 5-Amino-6-(5'-phospho-D-ribitylamino)uracil. 5-Amino-6-(5'-phospho-D-ribitylamino)uracil + NADP+ <=> 5-Amino-6-(5'-phosphoribosylamino)uracil + NADPH + H+ (R03458, EC 1.1.1.193). Catalysed by diaminohydroxyphosphoribosylaminopyrimidine deaminase / 5-amino-6-(5-phosphoribosylamino)uracil reductase: BTG_28855.
4. 5-Amino-6-(5'-phospho-D-ribitylamino)uracil <=> 5-Amino-6-(1-D-ribitylamino)uracil. 5-Amino-6-(5'-phospho-D-ribitylamino)uracil + H2O <=> 5-Amino-6-(1-D-ribitylamino)uracil + Orthophosphate (R07280, EC 3.1.3.104). Catalysed by 5-amino-6-(5-phospho-D-ribitylamino)uracil phosphatase: BTG_14920.
5. New starting compound: D-Ribulose 5-phosphate <=> L-3,4-Dihydroxybutan-2-one 4-phosphate. D-Ribulose 5-phosphate <=> L-3,4-Dihydroxybutan-2-one 4-phosphate + Formate (R07281, EC 4.1.99.12). Catalysed by 3,4-dihydroxy 2-butanone 4-phosphate synthase / GTP cyclohydrolase II: BTG_28845.
6. 5-Amino-6-(1-D-ribitylamino)uracil + L-3,4-Dihydroxybutan-2-one 4-phosphate <=> 6,7-Dimethyl-8-(D-ribityl)lumazine. 5-Amino-6-(1-D-ribitylamino)uracil + L-3,4-Dihydroxybutan-2-one 4-phosphate <=> 6,7-Dimethyl-8-(D-ribityl)lumazine + 2 H2O + Orthophosphate (R04457, EC 2.5.1.78). Catalysed by 6,7-dimethyl-8-ribityllumazine synthase: ribH (BTG_28840).
7. 6,7-Dimethyl-8-(D-ribityl)lumazine <=> Riboflavin. 2 6,7-Dimethyl-8-(D-ribityl)lumazine <=> Riboflavin + 5-Amino-6-(1-D-ribitylamino)uracil (R00066, EC 2.5.1.9). Catalysed by riboflavin synthase: BTG_28850.
8. Riboflavin <=> FMN. ATP + Riboflavin <=> ADP + FMN (R00549, EC 2.7.1.26). Catalysed by riboflavin kinase / FMN adenylyltransferase: BTG_00205.
9. FMN <=> FAD. ATP + FMN <=> Diphosphate + FAD (R00161, EC 2.7.7.2). Catalysed by riboflavin kinase / FMN adenylyltransferase: BTG_00205.

Menaquinone biosynthesis, chorismate (+ polyprenyl-PP) => menaquinol (module M00116, complete in this genome):
1. Chorismate <=> Isochorismate (R01717, EC 5.4.4.2). Catalysed by isochorismate synthase: BTG_08315; menaquinone-specific isochorismate synthase: BTG_24515.
2. Isochorismate <=> 2-Succinyl-5-enolpyruvyl-6-hydroxy-3-cyclohexene-1-carboxylate. Isochorismate + 2-Oxoglutarate <=> 2-Succinyl-5-enolpyruvyl-6-hydroxy-3-cyclohexene-1-carboxylate + CO2 (R08165, EC 2.2.1.9). Catalysed by 2-succinyl-5-enolpyruvyl-6-hydroxy-3-cyclohexene-1-carboxylate synthase: BTG_24520.
3. 2-Succinyl-5-enolpyruvyl-6-hydroxy-3-cyclohexene-1-carboxylate <=> (1R,6R)-6-Hydroxy-2-succinylcyclohexa-2,4-diene-1-carboxylate. 2-Succinyl-5-enolpyruvyl-6-hydroxy-3-cyclohexene-1-carboxylate <=> (1R,6R)-6-Hydroxy-2-succinylcyclohexa-2,4-diene-1-carboxylate + Pyruvate (R08166, EC 4.2.99.20). Catalysed by 2-succinyl-6-hydroxy-2,4-cyclohexadiene-1-carboxylate synthase: BTG_24525.
4. (1R,6R)-6-Hydroxy-2-succinylcyclohexa-2,4-diene-1-carboxylate <=> 2-Succinylbenzoate. 2-Succinylbenzoate + H2O <=> (1R,6R)-6-Hydroxy-2-succinylcyclohexa-2,4-diene-1-carboxylate (R04031, EC 4.2.1.113). Catalysed by o-succinylbenzoate synthase: BTG_24540.
5. 2-Succinylbenzoate <=> 2-Succinylbenzoyl-CoA. ATP + 2-Succinylbenzoate + CoA <=> AMP + Diphosphate + 2-Succinylbenzoyl-CoA (R04030, EC 6.2.1.26). Catalysed by o-succinylbenzoate---CoA ligase: BTG_24535.
6. 2-Succinylbenzoyl-CoA <=> 1,4-Dihydroxy-2-naphthoyl-CoA. 2-Succinylbenzoyl-CoA <=> 1,4-Dihydroxy-2-naphthoyl-CoA + H2O (R07263, EC 4.1.3.36). Catalysed by naphthoate synthase: BTG_24530.
7. 1,4-Dihydroxy-2-naphthoyl-CoA <=> 1,4-Dihydroxy-2-naphthoate. 1,4-Dihydroxy-2-naphthoyl-CoA + H2O <=> 1,4-Dihydroxy-2-naphthoate + CoA (R07262, EC 3.1.2.28). Catalysed by 1,4-dihydroxy-2-naphthoyl-CoA hydrolase: BTG_24305.
8. 1,4-Dihydroxy-2-naphthoate + all-trans-Polyprenyl diphosphate <=> Demethylmenaquinol. all-trans-Polyprenyl diphosphate + 1,4-Dihydroxy-2-naphthoate <=> Demethylmenaquinol + Diphosphate + CO2 (R10757, EC 2.5.1.74). Catalysed by 1,4-dihydroxy-2-naphthoate polyprenyltransferase: BTG_03485, BTG_24510.
9. Demethylmenaquinol <=> Menaquinol. Demethylmenaquinol + S-Adenosyl-L-methionine <=> Menaquinol + S-Adenosyl-L-homocysteine (R09736, EC 2.1.1.163). Catalysed by demethylmenaquinone methyltransferase / 2-methoxy-6-polyprenyl-1,4-benzoquinol methylase: ubiE (BTG_13175).

C5 isoprenoid biosynthesis, non-mevalonate pathway (module M00096, complete in this genome):
1. D-Glyceraldehyde 3-phosphate + Pyruvate <=> 1-Deoxy-D-xylulose 5-phosphate. Pyruvate + D-Glyceraldehyde 3-phosphate <=> 1-Deoxy-D-xylulose 5-phosphate + CO2 (R05636, EC 2.2.1.7). Catalysed by 1-deoxy-D-xylulose-5-phosphate synthase: BTG_28510.
2. 1-Deoxy-D-xylulose 5-phosphate <=> 2-C-Methyl-D-erythritol 4-phosphate. 2-C-Methyl-D-erythritol 4-phosphate + NADP+ <=> 1-Deoxy-D-xylulose 5-phosphate + NADPH + H+ (R05688, EC 1.1.1.267). Catalysed by 1-deoxy-D-xylulose-5-phosphate reductoisomerase: BTG_00145, BTG_02740.
3. 2-C-Methyl-D-erythritol 4-phosphate <=> 4-(Cytidine 5'-diphospho)-2-C-methyl-D-erythritol. 2-C-Methyl-D-erythritol 4-phosphate + CTP <=> 4-(Cytidine 5'-diphospho)-2-C-methyl-D-erythritol + Diphosphate (R05633, EC 2.7.7.60). Catalysed by 2-C-methyl-D-erythritol 4-phosphate cytidylyltransferase: ispD (BTG_20480).
4. 4-(Cytidine 5'-diphospho)-2-C-methyl-D-erythritol <=> 2-Phospho-4-(cytidine 5'-diphospho)-2-C-methyl-D-erythritol. 4-(Cytidine 5'-diphospho)-2-C-methyl-D-erythritol + ATP <=> 2-Phospho-4-(cytidine 5'-diphospho)-2-C-methyl-D-erythritol + ADP (R05634, EC 2.7.1.148). Catalysed by 4-diphosphocytidyl-2-C-methyl-D-erythritol kinase: ipk (BTG_20680).
5. 2-Phospho-4-(cytidine 5'-diphospho)-2-C-methyl-D-erythritol <=> 2-C-Methyl-D-erythritol 2,4-cyclodiphosphate. 2-Phospho-4-(cytidine 5'-diphospho)-2-C-methyl-D-erythritol <=> 2-C-Methyl-D-erythritol 2,4-cyclodiphosphate + CMP (R05637, EC 4.6.1.12). Catalysed by 2-C-methyl-D-erythritol 2,4-cyclodiphosphate synthase: ispF (BTG_20475).
6. 2-C-Methyl-D-erythritol 2,4-cyclodiphosphate <=> 1-Hydroxy-2-methyl-2-butenyl 4-diphosphate. 2-C-Methyl-D-erythritol 2,4-cyclodiphosphate + 2 Reduced ferredoxin <=> 1-Hydroxy-2-methyl-2-butenyl 4-diphosphate + H2O + 2 Oxidized ferredoxin (R08689, EC 1.17.7.1). Catalysed by (E)-4-hydroxy-3-methylbut-2-enyl-diphosphate synthase: ispG (BTG_27740). Alternatively: 1-Hydroxy-2-methyl-2-butenyl 4-diphosphate + H2O + Oxidized flavodoxin <=> 2-C-Methyl-D-erythritol 2,4-cyclodiphosphate + Reduced flavodoxin (R10859, EC 1.17.7.3). Catalysed by (E)-4-hydroxy-3-methylbut-2-enyl-diphosphate synthase: ispG.
7. 1-Hydroxy-2-methyl-2-butenyl 4-diphosphate <=> Isopentenyl diphosphate. 1-Hydroxy-2-methyl-2-butenyl 4-diphosphate + 2 Reduced ferredoxin + 2 H+ <=> Isopentenyl diphosphate + 2 Oxidized ferredoxin + H2O (R05884, EC 1.17.7.4). Catalysed by 4-hydroxy-3-methylbut-2-en-1-yl diphosphate reductase: ispH (BTG_27695).
8. Isopentenyl diphosphate <=> Dimethylallyl diphosphate (R01123, EC 5.3.3.2). Catalysed by isopentenyl-diphosphate Delta-isomerase: BTG_13245.

Lysine biosynthesis, DAP aminotransferase pathway, aspartate => lysine (module M00527, complete in this genome):
1. L-Aspartate <=> 4-Phospho-L-aspartate. ATP + L-Aspartate <=> ADP + 4-Phospho-L-aspartate (R00480, EC 2.7.2.4). Catalysed by aspartate kinase: BTG_00250, BTG_11685.
2. 4-Phospho-L-aspartate <=> L-Aspartate 4-semialdehyde. L-Aspartate 4-semialdehyde + Orthophosphate + NADP+ <=> 4-Phospho-L-aspartate + NADPH + H+ (R02291, EC 1.2.1.11). Catalysed by aspartate-semialdehyde dehydrogenase: BTG_00245, BTG_08050.
3. L-Aspartate 4-semialdehyde <=> (2S,4S)-4-Hydroxy-2,3,4,5-tetrahydrodipicolinate. L-Aspartate 4-semialdehyde + Pyruvate <=> (2S,4S)-4-Hydroxy-2,3,4,5-tetrahydrodipicolinate + H2O (R10147, EC 4.3.3.7). Catalysed by 4-hydroxy-tetrahydrodipicolinate synthase: BTG_00255, BTG_05175.
4. (2S,4S)-4-Hydroxy-2,3,4,5-tetrahydrodipicolinate <=> 2,3,4,5-Tetrahydrodipicolinate. 2,3,4,5-Tetrahydrodipicolinate + NAD+ + H2O <=> (2S,4S)-4-Hydroxy-2,3,4,5-tetrahydrodipicolinate + NADH + H+ (R04198, EC 1.17.1.8). Catalysed by 4-hydroxy-tetrahydrodipicolinate reductase: BTG_13080. Alternatively: 2,3,4,5-Tetrahydrodipicolinate + NADP+ + H2O <=> (2S,4S)-4-Hydroxy-2,3,4,5-tetrahydrodipicolinate + NADPH + H+ (R04199, EC 1.17.1.8). Catalysed by 4-hydroxy-tetrahydrodipicolinate reductase: BTG_13080.
5. 2,3,4,5-Tetrahydrodipicolinate <=> LL-2,6-Diaminoheptanedioate. LL-2,6-Diaminoheptanedioate + 2-Oxoglutarate <=> 2,3,4,5-Tetrahydrodipicolinate + L-Glutamate + H2O (R07613, EC 2.6.1.83). Catalysed by LL-diaminopimelate aminotransferase: BTG_04860.
6. LL-2,6-Diaminoheptanedioate <=> meso-2,6-Diaminoheptanedioate (R02735, EC 5.1.1.7). Catalysed by diaminopimelate epimerase: dapF (BTG_24185).
7. meso-2,6-Diaminoheptanedioate <=> L-Lysine. meso-2,6-Diaminoheptanedioate <=> L-Lysine + CO2 (R00451, EC 4.1.1.20). Catalysed by diaminopimelate decarboxylase: BTG_13645.

Siroheme biosynthesis, glutamyl-tRNA => siroheme (module M00846, complete in this genome):
1. L-Glutamyl-tRNA(Glu) <=> (S)-4-Amino-5-oxopentanoate. L-Glutamyl-tRNA(Glu) + NADPH + H+ <=> (S)-4-Amino-5-oxopentanoate + tRNA(Glu) + NADP+ (R04109, EC 1.2.1.70). Catalysed by glutamyl-tRNA reductase: hemA (BTG_26480).
2. (S)-4-Amino-5-oxopentanoate <=> 5-Aminolevulinate. 5-Aminolevulinate <=> (S)-4-Amino-5-oxopentanoate (R02272, EC 5.4.3.8). Catalysed by glutamate-1-semialdehyde 2,1-aminomutase: BTG_18515, BTG_26505.
3. 5-Aminolevulinate <=> Porphobilinogen. 2 5-Aminolevulinate <=> Porphobilinogen + 2 H2O (R00036, EC 4.2.1.24). Catalysed by porphobilinogen synthase: BTG_26500.
4. Porphobilinogen <=> Hydroxymethylbilane. 4 Porphobilinogen + H2O <=> Hydroxymethylbilane + 4 Ammonia (R00084, EC 2.5.1.61). Catalysed by hydroxymethylbilane synthase: hemC (BTG_26490).
5. Hydroxymethylbilane <=> Uroporphyrinogen III. Hydroxymethylbilane <=> Uroporphyrinogen III + H2O (R03165, EC 4.2.1.75). Catalysed by uroporphyrinogen-III synthase: hemD (BTG_26495); uroporphyrinogen III methyltransferase / synthase: BTG_09215.
6. Uroporphyrinogen III <=> Precorrin 2. 2 S-Adenosyl-L-methionine + Uroporphyrinogen III <=> 2 S-Adenosyl-L-homocysteine + Precorrin 2 (R03194, EC 2.1.1.107). Catalysed by uroporphyrin-III C-methyltransferase: BTG_13610; uroporphyrinogen III methyltransferase / synthase: BTG_09215.
7. Precorrin 2 <=> Sirohydrochlorin. Precorrin 2 + NAD+ <=> Sirohydrochlorin + NADH + H+ (R03947, EC 1.3.1.76). Catalysed by precorrin-2 dehydrogenase: BTG_09225, BTG_13600.
8. Sirohydrochlorin <=> Siroheme. Siroheme + 2 H+ <=> Fe2+ + Sirohydrochlorin (R02864, EC 4.99.1.4). Catalysed by sirohydrochlorin ferrochelatase: BTG_13605.

Shikimate pathway, phosphoenolpyruvate + erythrose-4P => chorismate (module M00022, complete in this genome):
1. Phosphoenolpyruvate + D-Erythrose 4-phosphate <=> 2-Dehydro-3-deoxy-D-arabino-heptonate 7-phosphate. Phosphoenolpyruvate + D-Erythrose 4-phosphate + H2O <=> 2-Dehydro-3-deoxy-D-arabino-heptonate 7-phosphate + Orthophosphate (R01826, EC 2.5.1.54). Catalysed by 3-deoxy-7-phosphoheptulonate synthase / chorismate mutase: BTG_04620.
2. 2-Dehydro-3-deoxy-D-arabino-heptonate 7-phosphate <=> 3-Dehydroquinate. 2-Dehydro-3-deoxy-D-arabino-heptonate 7-phosphate <=> 3-Dehydroquinate + Orthophosphate (R03083, EC 4.2.3.4). Catalysed by 3-dehydroquinate synthase: aroB (BTG_13155).
3. 3-Dehydroquinate <=> 3-Dehydroshikimate. 3-Dehydroquinate <=> 3-Dehydroshikimate + H2O (R03084, EC 4.2.1.10). Catalysed by 3-dehydroquinate dehydratase II: BTG_28400.
4. 3-Dehydroshikimate <=> Shikimate. Shikimate + NADP+ <=> 3-Dehydroshikimate + NADPH + H+ (R02413, EC 1.1.1.25). Catalysed by shikimate dehydrogenase: aroE (BTG_27405).
5. Shikimate <=> Shikimate 3-phosphate. ATP + Shikimate <=> ADP + Shikimate 3-phosphate (R02412, EC 2.7.1.71). Catalysed by shikimate kinase: aroK (BTG_28225).
6. Shikimate 3-phosphate <=> 5-O-(1-Carboxyvinyl)-3-phosphoshikimate. Phosphoenolpyruvate + Shikimate 3-phosphate <=> Orthophosphate + 5-O-(1-Carboxyvinyl)-3-phosphoshikimate (R03460, EC 2.5.1.19). Catalysed by 3-phosphoshikimate 1-carboxyvinyltransferase: BTG_04640.
7. 5-O-(1-Carboxyvinyl)-3-phosphoshikimate <=> Chorismate. 5-O-(1-Carboxyvinyl)-3-phosphoshikimate <=> Chorismate + Orthophosphate (R01714, EC 4.2.3.5). Catalysed by chorismate synthase: BTG_04625, BTG_13160.

Tryptophan biosynthesis, chorismate => tryptophan (module M00023, complete in this genome):
1. Chorismate <=> Anthranilate. Chorismate + Ammonia <=> Anthranilate + Pyruvate + H2O (R00985, EC 4.1.3.27). Catalysed by anthranilate synthase component I: BTG_14580; anthranilate synthase component II: BTG_14575. Alternatively: Chorismate + L-Glutamine <=> Anthranilate + Pyruvate + L-Glutamate (R00986, EC 4.1.3.27). Catalysed by anthranilate synthase component I: BTG_14580; anthranilate synthase component II: BTG_14575.
2. Anthranilate <=> N-(5-Phospho-D-ribosyl)anthranilate. N-(5-Phospho-D-ribosyl)anthranilate + Diphosphate <=> Anthranilate + 5-Phospho-alpha-D-ribose 1-diphosphate (R01073, EC 2.4.2.18). Catalysed by anthranilate phosphoribosyltransferase: trpD (BTG_14570).
3. N-(5-Phospho-D-ribosyl)anthranilate <=> 1-(2-Carboxyphenylamino)-1-deoxy-D-ribulose 5-phosphate (R03509, EC 5.3.1.24). Catalysed by phosphoribosylanthranilate isomerase: BTG_14560.
4. 1-(2-Carboxyphenylamino)-1-deoxy-D-ribulose 5-phosphate <=> Indoleglycerol phosphate. 1-(2-Carboxyphenylamino)-1-deoxy-D-ribulose 5-phosphate <=> Indoleglycerol phosphate + CO2 + H2O (R03508, EC 4.1.1.48). Catalysed by indole-3-glycerol phosphate synthase: trpC (BTG_14565).
5. Indoleglycerol phosphate <=> L-Tryptophan. L-Serine + Indoleglycerol phosphate <=> L-Tryptophan + D-Glyceraldehyde 3-phosphate + H2O (R02722, EC 4.2.1.20). Catalysed by tryptophan synthase alpha chain: trpA (BTG_14550); tryptophan synthase beta chain: BTG_14555.

Glyoxylate cycle (module M00012, complete in this genome):
1. Acetyl-CoA + Oxaloacetate <=> Citrate. Citrate + CoA <=> Acetyl-CoA + H2O + Oxaloacetate (R00351, EC 2.3.3.1, 2.3.3.5). Catalysed by citrate synthase: BTG_08405, BTG_25890.
2. Citrate <=> cis-Aconitate. Citrate <=> cis-Aconitate + H2O (R01325, EC 4.2.1.3). Catalysed by aconitate hydratase: BTG_01280.
3. cis-Aconitate <=> Isocitrate. Isocitrate <=> cis-Aconitate + H2O (R01900, EC 4.2.1.3). Catalysed by aconitate hydratase: BTG_01280.
4. Isocitrate <=> Glyoxylate. Isocitrate <=> Succinate + Glyoxylate (R00479, EC 4.1.3.1). Catalysed by isocitrate/methylisocitrate lyase: BTG_15380.
5. Acetyl-CoA + Glyoxylate <=> (S)-Malate. (S)-Malate + CoA <=> Acetyl-CoA + H2O + Glyoxylate (R00472, EC 2.3.3.9). Catalysed by malate synthase: BTG_15385.
6. (S)-Malate <=> Oxaloacetate. (S)-Malate + NAD+ <=> Oxaloacetate + NADH + H+ (R00342, EC 1.1.1.37). Catalysed by malate dehydrogenase: BTG_25900.

Threonine biosynthesis, aspartate => homoserine => threonine (module M00018, complete in this genome):
1. L-Aspartate <=> 4-Phospho-L-aspartate. Reaction R00480 (BTG_00250, BTG_11685), as in step 1 of module M00527.
2. 4-Phospho-L-aspartate <=> L-Aspartate 4-semialdehyde. Reaction R02291 (BTG_00245, BTG_08050), as in step 2 of module M00527.
3. L-Aspartate 4-semialdehyde <=> L-Homoserine. L-Homoserine + NAD+ <=> L-Aspartate 4-semialdehyde + NADH + H+ (R01773, EC 1.1.1.3). Catalysed by homoserine dehydrogenase: BTG_06690, BTG_10105, BTG_21365. Alternatively: L-Homoserine + NADP+ <=> L-Aspartate 4-semialdehyde + NADPH + H+ (R01775, EC 1.1.1.3). Catalysed by homoserine dehydrogenase: BTG_06690, BTG_10105, BTG_21365.
4. L-Homoserine <=> O-Phospho-L-homoserine. ATP + L-Homoserine <=> ADP + O-Phospho-L-homoserine (R01771, EC 2.7.1.39). Catalysed by homoserine kinase: BTG_10095.
5. O-Phospho-L-homoserine <=> L-Threonine. O-Phospho-L-homoserine + H2O <=> L-Threonine + Orthophosphate (R01466, EC 4.2.3.1). Catalysed by threonine synthase: BTG_10100.

Petrobactin biosynthesis, spermidine => petrobactin (module M01060, complete in this genome):
1. 3-Dehydroshikimate <=> 3,4-Dihydroxybenzoate. 3-Dehydroshikimate <=> 3,4-Dihydroxybenzoate + H2O (R01627, EC 4.2.1.118). Catalysed by 3-dehydroshikimate dehydratase: BTG_10030.
2. 3,4-Dihydroxybenzoate => (3,4-Dihydroxybenzoyl)adenylate. ATP + 3,4-Dihydroxybenzoate <=> Diphosphate + (3,4-Dihydroxybenzoyl)adenylate (R12576, EC 6.2.1.62). Catalysed by 3,4-dihydroxybenzoate---[aryl-carrier protein] ligase: BTG_10045.
3. (3,4-Dihydroxybenzoyl)adenylate => 3,4-Dihydroxybenzoyl-[aryl-carrier protein]. (3,4-Dihydroxybenzoyl)adenylate + Aryl-carrier protein <=> AMP + 3,4-Dihydroxybenzoyl-[aryl-carrier protein] (R12577, EC 6.2.1.62). Catalysed by 3,4-dihydroxybenzoate---[aryl-carrier protein] ligase: BTG_10045.
4. New starting compound: Spermidine + Citrate => N-Citryl-spermidine. Spermidine + Citrate + ATP <=> N-Citryl-spermidine + AMP + Diphosphate (R12596, EC 6.3.2.-). Catalysed by spermidine-citrate ligase: BTG_10055.
5. N-Citryl-spermidine => N8,N'8-Citryl-bis(spermidine). N-Citryl-spermidine + Spermidine + ATP <=> N8,N'8-Citryl-bis(spermidine) + AMP + Diphosphate (R12598, EC 6.3.2.-). Catalysed by 3,4-dihydroxybenzoyl-citryl-spermidine/N-citryl-spermidine--spermidine ligase: BTG_10050.
6. N8,N'8-Citryl-bis(spermidine) => N1-(3,4-Dihydroxybenzoyl)-N8,N'8-citryl-bis(spermidine). N8,N'8-Citryl-bis(spermidine) + 3,4-Dihydroxybenzoyl-[aryl-carrier protein] <=> N1-(3,4-Dihydroxybenzoyl)-N8,N'8-citryl-bis(spermidine) + Aryl-carrier protein (R12600). Catalysed by petrobactin synthase: BTG_10035.
7. From the product of step 4: N-Citryl-spermidine + 3,4-Dihydroxybenzoyl-[aryl-carrier protein] => N1-(3,4-Dihydroxybenzoyl)-N8-citryl spermidine. N-Citryl-spermidine + 3,4-Dihydroxybenzoyl-[aryl-carrier protein] <=> N1-(3,4-Dihydroxybenzoyl)-N8-citryl spermidine + Aryl-carrier protein (R12597). Catalysed by petrobactin synthase: BTG_10035.
8. N1-(3,4-Dihydroxybenzoyl)-N8-citryl spermidine => N1-(3,4-Dihydroxybenzoyl)-N8,N'8-citryl-bis(spermidine). N1-(3,4-Dihydroxybenzoyl)-N8-citryl spermidine + Spermidine + ATP <=> N1-(3,4-Dihydroxybenzoyl)-N8,N'8-citryl-bis(spermidine) + AMP + Diphosphate (R12599, EC 6.3.2.-). Catalysed by 3,4-dihydroxybenzoyl-citryl-spermidine/N-citryl-spermidine--spermidine ligase: BTG_10050.
9. N1-(3,4-Dihydroxybenzoyl)-N8,N'8-citryl-bis(spermidine) => Petrobactin. N1-(3,4-Dihydroxybenzoyl)-N8,N'8-citryl-bis(spermidine) + 3,4-Dihydroxybenzoyl-[aryl-carrier protein] <=> Petrobactin + Aryl-carrier protein (R12601). Catalysed by petrobactin synthase: BTG_10035.

Pantothenate biosynthesis, valine/L-aspartate => pantothenate (module M00119, complete in this genome):
1. L-Valine <=> 3-Methyl-2-oxobutanoic acid. Reaction R01214 (BTG_11545, BTG_13760), as in step 5 of module M00019.
2. 3-Methyl-2-oxobutanoic acid <=> 2-Dehydropantoate. 5,10-Methylenetetrahydrofolate + 3-Methyl-2-oxobutanoic acid + H2O <=> Tetrahydrofolate + 2-Dehydropantoate (R01226, EC 2.1.2.11). Catalysed by 3-methyl-2-oxobutanoate hydroxymethyltransferase: panB (BTG_13045).
3. 2-Dehydropantoate <=> (R)-Pantoate. (R)-Pantoate + NADP+ <=> 2-Dehydropantoate + NADPH + H+ (R02472, EC 1.1.1.169). Catalysed by 2-dehydropantoate 2-reductase: BTG_11410, BTG_30165.
4. New starting compound: L-Aspartate <=> beta-Alanine. L-Aspartate <=> beta-Alanine + CO2 (R00489, EC 4.1.1.11). Catalysed by aspartate 1-decarboxylase: BTG_13035.
5. (R)-Pantoate + beta-Alanine <=> Pantothenate. ATP + (R)-Pantoate + beta-Alanine <=> AMP + Diphosphate + Pantothenate (R02473, EC 6.3.2.1). Catalysed by pantoate--beta-alanine ligase: panC (BTG_13040).

Leucine biosynthesis, 2-oxoisovalerate => 2-oxoisocaproate (module M00432, complete in this genome):
1. 3-Methyl-2-oxobutanoic acid + Acetyl-CoA <=> alpha-Isopropylmalate. alpha-Isopropylmalate + CoA <=> Acetyl-CoA + 3-Methyl-2-oxobutanoic acid + H2O (R01213, EC 2.3.3.13). Catalysed by 2-isopropylmalate synthase: BTG_13740.
2. alpha-Isopropylmalate <=> (2R,3S)-3-Isopropylmalate. alpha-Isopropylmalate <=> 2-Isopropylmaleate + H2O (R03968, EC 4.2.1.33). Catalysed by 3-isopropylmalate/(R)-2-methylmalate dehydratase large subunit: BTG_13730; 3-isopropylmalate/(R)-2-methylmalate dehydratase small subunit: leuD (BTG_13725). Then: (2R,3S)-3-Isopropylmalate <=> 2-Isopropylmaleate + H2O (R04001, EC 4.2.1.33). Catalysed by 3-isopropylmalate/(R)-2-methylmalate dehydratase large subunit: BTG_13730; 3-isopropylmalate/(R)-2-methylmalate dehydratase small subunit: leuD.
